One subsystem of Zymomonas mobilis subsp. mobilis ZM4 (ModelSEED/ProjectNotebooks), a genome-scale metabolic model of Zymomonas mobilis subsp. mobilis ZM4 = ATCC 31821: 18 reactions and 4 genes.
The model file names no subsystems; reactions are grouped by the subsystem or pathway that their identifiers have in BiGG, VMH, KEGG or MetaCyc, so a group may be only a fragment of its pathway.

reaction | equation | compartment | EC | gene rule | PMID
2-Dehydro-3-deoxy-D-octonate-8-phosphate | D-Arabinose5-phosphate + H2O + Phosphoenolpyruvate => H+ + Phosphate + 3-Deoxy-D-manno-octulosonate8-phosphate | cytosol | 2.5.1.55, 4.1.2.16 | peg_325 | -
3-Deoxy-D-manno-octulosonate-8-phosphate 8-phosphohydrolase | H2O + 3-Deoxy-D-manno-octulosonate8-phosphate => KDO + H+ + Phosphate | cytosol | 3.1.3.45 | GAP | -
CTP:3-deoxy-D-manno-octulosonate cytidylyltransferase | KDO + CTP => PPi + CMP-KDO | cytosol | 2.7.7.38 | peg_326 | -
3-deoxy-D-manno-octulosonic acid transferase | Lipid IV(A) + CMP-KDO <=> CMP + KDO-lipid IV(A) | cytosol | 2.4.99.12 | INITIAL | -
3-deoxy-D-manno-octulosonic acid transferase | CMP-KDO + KDO-lipid IV(A) <=> CMP + kdo2-lipid iva | cytosol | 2.4.99.13 | INITIAL | -
Endotoxin Synthesis (lauroyl transferase) | Dodecanoyl-ACP + kdo2-lipid iva => Lauroyl-KDO2-lipid IV(A) + ACP | cytosol | 2.3.1.-, 2.3.1.241 | INITIAL | -
Endotoxin Synthesis (myristoyl transferase) | Myristoyl-ACP + Lauroyl-KDO2-lipid IV(A) => kdo2-lipid a + ACP | cytosol | 2.3.1.- | INITIAL | -
(R)-3-Hydroxytetradecanoly-[acyl-carrier-protein]:UDP-N-acetyl- | UDP-N-acetylglucosamine + HMA => UDP-3-O-(beta-hydroxymyristoyl)-N-acetylglucosamine + ACP | cytosol | 2.3.1.129 | INITIAL | -
UDP-3-O-acetylglucosamine deacetylase | UDP-3-O-(beta-hydroxymyristoyl)-N-acetylglucosamine + H2O <=> Acetate + UDP-3-O-(beta-hydroxymyristoyl)-D-glucosamine | cytosol | 3.5.1.108 | INITIAL | -
UDP-3-O-(3-hydroxymyristoyl)glucosamine acyltransferase | UDP-3-O-(beta-hydroxymyristoyl)-D-glucosamine + HMA => H+ + UDP-2,3-bis(3-hydroxytetradecanoyl)glucosamine + ACP | cytosol | 2.3.1.191 | INITIAL | -
UDP-2,3-bis(3-hydroxytetradecanoyl)glucosamine diphosphatase | UDP-2,3-bis(3-hydroxytetradecanoyl)glucosamine + H2O => UMP + Lipid X | cytosol | 3.6.1.54 | INITIAL | -
UDP-2,3-bis(3-hydroxytetradecanoyl)-beta-D-glucosamine:2,3-bis-(3- | UDP-2,3-bis(3-hydroxytetradecanoyl)glucosamine + Lipid X <=> UDP + Lipid A disaccharide | cytosol | 2.4.1.182 | INITIAL | -
ATP:2,3,2',3'-tetrakis(3-hydroxytetradecanoyl)-D-glucosaminyl-beta- | Lipid A disaccharide + ATP <=> Lipid IV(A) + ADP | cytosol | 2.7.1.130 | INITIAL | -
sedoheptulose 7-phosphate isomerase | Sedoheptulose7-phosphate <=> D-Glycero-D-manno-heptose7-phosphate | cytosol | 5.3.1.28 | INITIAL | -
D-glycero-D-manno-heptose 7-phosphate kinase | D-Glycero-D-manno-heptose7-phosphate + ATP <=> ADP + D-Glycero-D-manno-heptose1-7-bisphosphate | cytosol | 2.7.1.167 | INITIAL | -
D-glycero-D-manno-heptose 1,7-bisphosphate phosphatase | H2O + D-Glycero-D-manno-heptose1-7-bisphosphate => H+ + Phosphate + D-Glycero-D-manno-heptose1-phosphate | cytosol | 3.1.3.82 | INITIAL | -
D-glycero-D-manno-hepose 1-phosphate adenyltransferase | D-Glycero-D-manno-heptose1-phosphate + ATP <=> PPi + ADP-D-glycero-D-manno-heptose | cytosol | 2.7.7.70 | INITIAL | -
ADP-D-glycero-D-manno-heptose 6-epimerase | ADP-D-glycero-D-manno-heptose <=> ADP-L-glycero-D-manno-heptose | cytosol | 5.1.3.20 | INITIAL | -

Genes: INITIAL, peg_325, GAP, peg_326

Subsystem: Lipopolysaccharide biosynthesis